# Carbon metabolism - Scardovia inopinata
KEGG pathway sij01200
Organism: Scardovia inopinata (Prokaryotes > Bacteria > Actinomycetota > Scardovia)
Projected from a reference pathway through KEGG orthologs, so not all of it need apply to this organism.
Class: Pathway map

Carbon metabolism is the most basic aspect of life. This map presents an overall view of central carbon metabolism, where the number of carbons is shown for each compound denoted by a circle, excluding a cofactor (CoA, CoM, THF, or THMPT) that is replaced by an asterisk. The map contains carbon utilization pathways of glycolysis (map00010), pentose phosphate pathway (map00030), and citrate cycle (map00020), and six known carbon fixation pathways (map00710 and map00720) as well as some pathways of methane metabolism (map00680). The six carbon fixation pathways are: (1) reductive pentose phosphate cycle (Calvin cycle) in plants and cyanobacteria that perform oxygenic photosynthesis, (2) reductive citrate cycle in photosynthetic green sulfur bacteria and some chemolithoautotrophs, (3) 3-hydroxypropionate bi-cycle in photosynthetic green nonsulfur bacteria, two variants of 4-hydroxybutyrate pathways in Crenarchaeota called (4) hydroxypropionate-hydroxybutyrate cycle and (5) dicarboxylate-hydroxybutyrate cycle, and (6) reductive acetyl-CoA pathway in methanogenic bacteria.

Pentose phosphate pathway (Pentose phosphate cycle) (module M00004, complete in this genome):
(1) beta-D-Glucose 6-phosphate => D-Glucono-1,5-lactone 6-phosphate. beta-D-Glucose 6-phosphate + NADP+ <=> D-Glucono-1,5-lactone 6-phosphate + NADPH + H+ (R02736, EC 1.1.1.363, 1.1.1.49). Catalysed by glucose-6-phosphate 1-dehydrogenase: SCIP_0046. Alternatively: beta-D-Glucose 6-phosphate + NAD+ <=> D-Glucono-1,5-lactone 6-phosphate + NADH + H+ (R10907, EC 1.1.1.363). Catalysed by glucose-6-phosphate 1-dehydrogenase: SCIP_0046.
(2) D-Glucono-1,5-lactone 6-phosphate => 6-Phospho-D-gluconate. D-Glucono-1,5-lactone 6-phosphate + H2O <=> 6-Phospho-D-gluconate (R02035, EC 3.1.1.31). Catalysed by 6-phosphogluconolactonase: SCIP_0044.
(3) 6-Phospho-D-gluconate => D-Ribulose 5-phosphate. 6-Phospho-D-gluconate + NADP+ <=> D-Ribulose 5-phosphate + CO2 + NADPH + H+ (R01528, EC 1.1.1.44). Catalysed by 6-phosphogluconate dehydrogenase: SCIP_0041. Alternatively: 6-Phospho-D-gluconate + NAD+ <=> D-Ribulose 5-phosphate + CO2 + NADH + H+ (R10221, EC 1.1.1.343). Catalysed by 6-phosphogluconate dehydrogenase: SCIP_0041.
(4) D-Ribulose 5-phosphate <=> D-Xylulose 5-phosphate (R01529, EC 5.1.3.1). Catalysed by ribulose-phosphate 3-epimerase: SCIP_0710.
(5) From the product of step 3: D-Ribulose 5-phosphate <=> D-Ribose 5-phosphate. D-Ribose 5-phosphate <=> D-Ribulose 5-phosphate (R01056, EC 5.3.1.6). Catalysed by ribose 5-phosphate isomerase A: SCIP_1017.
(6) D-Ribose 5-phosphate + D-Xylulose 5-phosphate <=> Sedoheptulose 7-phosphate + D-Glyceraldehyde 3-phosphate. Sedoheptulose 7-phosphate + D-Glyceraldehyde 3-phosphate <=> D-Ribose 5-phosphate + D-Xylulose 5-phosphate (R01641, EC 2.2.1.1). Catalysed by transketolase: SCIP_0664.
(7) Sedoheptulose 7-phosphate + D-Glyceraldehyde 3-phosphate <=> D-Erythrose 4-phosphate + D-Fructose 6-phosphate (R08575, EC 2.2.1.2). Catalysed by transaldolase: SCIP_0663.
(8) D-Erythrose 4-phosphate + D-Xylulose 5-phosphate <=> D-Fructose 6-phosphate + D-Glyceraldehyde 3-phosphate. D-Fructose 6-phosphate + D-Glyceraldehyde 3-phosphate <=> D-Erythrose 4-phosphate + D-Xylulose 5-phosphate (R01067, EC 2.2.1.1). Catalysed by transketolase: SCIP_0664.
(9) D-Fructose 6-phosphate <=> alpha-D-Glucose 6-phosphate. alpha-D-Glucose 6-phosphate <=> D-Fructose 6-phosphate (R13199, EC 5.3.1.9). Catalysed by glucose-6-phosphate isomerase: SCIP_1273.
(10) alpha-D-Glucose 6-phosphate <=> beta-D-Glucose 6-phosphate (R02739, EC 5.3.1.9). Catalysed by glucose-6-phosphate isomerase: SCIP_1273.

Glycolysis, core module involving three-carbon compounds (module M00002, complete in this genome):
(1) Glycerone phosphate <=> D-Glyceraldehyde 3-phosphate. D-Glyceraldehyde 3-phosphate <=> Glycerone phosphate (R01015, EC 5.3.1.1). Catalysed by triosephosphate isomerase (TIM): SCIP_0661.
(2) D-Glyceraldehyde 3-phosphate <=> 3-Phospho-D-glyceroyl phosphate. D-Glyceraldehyde 3-phosphate + Orthophosphate + NAD+ <=> 3-Phospho-D-glyceroyl phosphate + NADH + H+ (R01061, EC 1.2.1.12). Catalysed by glyceraldehyde 3-phosphate dehydrogenase (phosphorylating): SCIP_0858.
(3) 3-Phospho-D-glyceroyl phosphate <=> 3-Phospho-D-glycerate. ATP + 3-Phospho-D-glycerate <=> ADP + 3-Phospho-D-glyceroyl phosphate (R01512, EC 2.7.2.3). Catalysed by phosphoglycerate kinase: SCIP_0660.
(4) 3-Phospho-D-glycerate <=> 2-Phospho-D-glycerate. 2-Phospho-D-glycerate <=> 3-Phospho-D-glycerate (R01518, EC 5.4.2.11). Catalysed by 2,3-bisphosphoglycerate-dependent phosphoglycerate mutase: SCIP_0402.
(5) 2-Phospho-D-glycerate <=> Phosphoenolpyruvate. 2-Phospho-D-glycerate <=> Phosphoenolpyruvate + H2O (R00658, EC 4.2.1.11). Catalysed by enolase 1/2/3: SCIP_0508.
(6) Phosphoenolpyruvate => Pyruvate. ATP + Pyruvate <=> ADP + Phosphoenolpyruvate (R00200, EC 2.7.1.40). Catalysed by pyruvate kinase: SCIP_0545.

Cysteine biosynthesis, serine => cysteine (module M00021, complete in this genome):
(1) L-Serine => O-Acetyl-L-serine. L-Serine + Acetyl-CoA <=> O-Acetyl-L-serine + CoA (R00586, EC 2.3.1.30). Catalysed by serine O-acetyltransferase: SCIP_1405.
(2) O-Acetyl-L-serine + Hydrogen sulfide => L-Cysteine. O-Acetyl-L-serine + Hydrogen sulfide <=> L-Cysteine + Acetate (R00897, EC 2.5.1.47). Catalysed by cysteine synthase: SCIP_1406.

Phosphate acetyltransferase-acetate kinase pathway, acetyl-CoA => acetate (module M00579, complete in this genome):
(1) Acetyl-CoA <=> Acetyl phosphate. Acetyl-CoA + Orthophosphate <=> CoA + Acetyl phosphate (R00230, EC 2.3.1.8). Catalysed by phosphate acetyltransferase: SCIP_0555.
(2) Acetyl phosphate <=> Acetate. ATP + Acetate <=> ADP + Acetyl phosphate (R00315, EC 2.7.2.1). Catalysed by acetate kinase: SCIP_0554.

Glycolysis (Embden-Meyerhof pathway), glucose => pyruvate (module M00001, partly present):
(1) alpha-D-Glucose => alpha-D-Glucose 6-phosphate. ATP + alpha-D-Glucose <=> ADP + alpha-D-Glucose 6-phosphate (R01786, EC 2.7.1.2). Catalysed by glucokinase: SCIP_0769. Alternatively: Polyphosphate + alpha-D-Glucose <=> Polyphosphate + alpha-D-Glucose 6-phosphate (R02189, EC 2.7.1.63). Catalysed by polyphosphate glucokinase: SCIP_0483.
(2) alpha-D-Glucose 6-phosphate <=> D-Fructose 6-phosphate. Reaction R13199 (SCIP_1273), as in step 9 of module M00004.
(3) D-Fructose 6-phosphate => D-Fructose 1,6-bisphosphate. Reaction R00756 or R05805. No gene is listed for this step.
(4) D-Fructose 1,6-bisphosphate <=> Glycerone phosphate + D-Glyceraldehyde 3-phosphate (R01068, EC 4.1.2.13). Catalysed by fructose-bisphosphate aldolase, class II: SCIP_1360.
(5) Glycerone phosphate <=> D-Glyceraldehyde 3-phosphate. Reaction R01015 (SCIP_0661), as in step 1 of module M00002.
(6) D-Glyceraldehyde 3-phosphate <=> 3-Phospho-D-glyceroyl phosphate. Reaction R01061 (SCIP_0858), as in step 2 of module M00002.
(7) 3-Phospho-D-glyceroyl phosphate <=> 3-Phospho-D-glycerate. Reaction R01512 (SCIP_0660), as in step 3 of module M00002.
(8) 3-Phospho-D-glycerate <=> 2-Phospho-D-glycerate. Reaction R01518 (SCIP_0402), as in step 4 of module M00002.
(9) 2-Phospho-D-glycerate <=> Phosphoenolpyruvate. Reaction R00658 (SCIP_0508), as in step 5 of module M00002.
(10) Phosphoenolpyruvate => Pyruvate. Reaction R00200 (SCIP_0545), as in step 6 of module M00002.

Further reactions:
Acetyl-CoA => Malonyl-CoA. ATP + Acetyl-CoA + HCO3- <=> ADP + Orthophosphate + Malonyl-CoA (R00742, EC 6.4.1.2). Catalysed by acetyl-CoA/propionyl-CoA/long-chain acyl-CoA carboxylase, biotin carboxylase, biotin carboxyl carrier protein: SCIP_0274.
Propanoyl-CoA => (S)-Methylmalonyl-CoA. ATP + Propanoyl-CoA + HCO3- <=> ADP + Orthophosphate + (S)-Methylmalonyl-CoA (R01859, EC 6.4.1.3). Catalysed by propionyl-CoA carboxylase beta subunit: SCIP_0275; acetyl-CoA/propionyl-CoA/long-chain acyl-CoA carboxylase, biotin carboxylase, biotin carboxyl carrier protein: SCIP_0274.
Succinate <=> Fumarate. Quinone + Succinate <=> Hydroquinone + Fumarate (R02164, EC 1.3.5.1). Catalysed by succinate dehydrogenase flavoprotein subunit: SCIP_0924; succinate dehydrogenase iron-sulfur subunit: SCIP_0925.
Acetoacetyl-CoA <=> Acetyl-CoA. 2 Acetyl-CoA <=> CoA + Acetoacetyl-CoA (R00238, EC 2.3.1.9). Catalysed by acetyl-CoA C-acetyltransferase: SCIP_0384.
Phosphoenolpyruvate => Oxaloacetate. Orthophosphate + Oxaloacetate <=> H2O + Phosphoenolpyruvate + CO2 (R00345, EC 4.1.1.31). Catalysed by phosphoenolpyruvate carboxylase: SCIP_0119.
D-Erythrose 4-phosphate + Glycerone phosphate => Sedoheptulose 1,7-bisphosphate. Sedoheptulose 1,7-bisphosphate <=> Glycerone phosphate + D-Erythrose 4-phosphate (R01829, EC 4.1.2.13). Catalysed by fructose-bisphosphate aldolase, class II: SCIP_1360.
Glycine => Ammonia. Glycine + Tetrahydrofolate + NAD+ <=> 5,10-Methylenetetrahydrofolate + Ammonia + CO2 + NADH + H+ (R01221, EC 1.4.1.27). Catalysed by dihydrolipoyl dehydrogenase: SCIP_0493; glycine cleavage system H protein: SCIP_1100.
Formate + Tetrahydrofolate => 10-Formyltetrahydrofolate. Tetrahydrofolate + Formate + ATP <=> ADP + Orthophosphate + 10-Formyltetrahydrofolate (R00943, EC 6.3.4.3). Catalysed by formate--tetrahydrofolate ligase: SCIP_1288.
10-Formyltetrahydrofolate => 5,10-Methenyltetrahydrofolate. 5,10-Methenyltetrahydrofolate + H2O <=> 10-Formyltetrahydrofolate + H+ (R01655, EC 3.5.4.9). Catalysed by methylenetetrahydrofolate dehydrogenase (NADP+) / methenyltetrahydrofolate cyclohydrolase: SCIP_0539.
5,10-Methenyltetrahydrofolate => 5,10-Methylenetetrahydrofolate. 5,10-Methylenetetrahydrofolate + NADP+ <=> 5,10-Methenyltetrahydrofolate + NADPH (R01220, EC 1.5.1.5). Catalysed by methylenetetrahydrofolate dehydrogenase (NADP+) / methenyltetrahydrofolate cyclohydrolase: SCIP_0539.
Dihydrolipoylprotein => Lipoylprotein. Dihydrolipoylprotein + NAD+ <=> Lipoylprotein + NADH + H+ (R03815, EC 1.8.1.4). Catalysed by dihydrolipoyl dehydrogenase: SCIP_0493.
D-Ribose 5-phosphate <=> 5-Phospho-alpha-D-ribose 1-diphosphate. ATP + D-Ribose 5-phosphate <=> AMP + 5-Phospho-alpha-D-ribose 1-diphosphate (R01049, EC 2.7.6.1). Catalysed by ribose-phosphate pyrophosphokinase: SCIP_0950.
Pyruvate => Acetyl-CoA. Pyruvate + CoA + NAD+ <=> Acetyl-CoA + CO2 + NADH + H+ (R00209, EC 1.2.1.104). Catalysed by dihydrolipoyl dehydrogenase: SCIP_0493.
2-Oxoglutarate => Succinyl-CoA. 2-Oxoglutarate + CoA + NAD+ <=> Succinyl-CoA + CO2 + NADH + H+ (R08549, EC 1.2.1.105). Catalysed by dihydrolipoyl dehydrogenase: SCIP_0493.
alpha-D-Glucose 6-phosphate <=> beta-D-Fructose 6-phosphate (R02740, EC 5.3.1.9). Catalysed by glucose-6-phosphate isomerase: SCIP_1273.
L-Serine => Ammonia + Pyruvate. L-Serine <=> Pyruvate + Ammonia (R00220, EC 4.3.1.17). Catalysed by L-serine dehydratase: SCIP_0049.

Modules complete in this genome:
Cysteine biosynthesis, serine => cysteine (M00021)
Glycolysis, core module involving three-carbon compounds (M00002)
Pentose phosphate pathway (Pentose phosphate cycle) (M00004)
PRPP biosynthesis, ribose-5P => PRPP (M00005)
Pentose phosphate pathway, oxidative phase, glucose-6P => ribulose-5P (M00006)
Pentose phosphate pathway, non-oxidative phase, fructose-6P => ribose-5P (M00007)
Phosphate acetyltransferase-acetate kinase pathway, acetyl-CoA => acetate (M00579)
